A KEGG organism pathway
Organism: Cydia strobilella (spruce-seed moth) (Eukaryotes > Animals > Insects > Lepidoptera)
Derived from the reference map by orthology, which does not show that the pathway is active here.

Reaction sequence 1:
(1) beta-D-Glucose 6-phosphate => D-Glucono-1,5-lactone 6-phosphate. beta-D-Glucose 6-phosphate + NADP+ <=> D-Glucono-1,5-lactone 6-phosphate + NADPH + H+ (R02736, EC 1.1.1.363, 1.1.1.49). Catalysed by glucose-6-phosphate 1-dehydrogenase: Zw (134740559). Alternatively: beta-D-Glucose 6-phosphate + NAD+ <=> D-Glucono-1,5-lactone 6-phosphate + NADH + H+ (R10907, EC 1.1.1.363). Catalysed by glucose-6-phosphate 1-dehydrogenase: Zw.
(2) D-Glucono-1,5-lactone 6-phosphate => 6-Phospho-D-gluconate. D-Glucono-1,5-lactone 6-phosphate + H2O <=> 6-Phospho-D-gluconate (R02035, EC 3.1.1.31). Catalysed by 6-phosphogluconolactonase: 6pgl (134753528).
(3) 6-Phospho-D-gluconate => D-Ribulose 5-phosphate. 6-Phospho-D-gluconate + NADP+ <=> D-Ribulose 5-phosphate + CO2 + NADPH + H+ (R01528, EC 1.1.1.44). Catalysed by 6-phosphogluconate dehydrogenase: Pgd (134754315). Alternatively: 6-Phospho-D-gluconate + NAD+ <=> D-Ribulose 5-phosphate + CO2 + NADH + H+ (R10221, EC 1.1.1.343). Catalysed by 6-phosphogluconate dehydrogenase: Pgd.
(4) D-Ribulose 5-phosphate <=> D-Xylulose 5-phosphate (R01529, EC 5.1.3.1). Catalysed by ribulose-phosphate 3-epimerase: Rpe (134743626).
(5) From the product of step 3: D-Ribulose 5-phosphate <=> D-Ribose 5-phosphate. D-Ribose 5-phosphate <=> D-Ribulose 5-phosphate (R01056, EC 5.3.1.6). Catalysed by ribose 5-phosphate isomerase A: Rpi (134741398).
(6) D-Ribose 5-phosphate + D-Xylulose 5-phosphate <=> Sedoheptulose 7-phosphate + D-Glyceraldehyde 3-phosphate. Sedoheptulose 7-phosphate + D-Glyceraldehyde 3-phosphate <=> D-Ribose 5-phosphate + D-Xylulose 5-phosphate (R01641, EC 2.2.1.1). Catalysed by transketolase: 134745965.
(7) Sedoheptulose 7-phosphate + D-Glyceraldehyde 3-phosphate <=> D-Erythrose 4-phosphate + D-Fructose 6-phosphate (R08575, EC 2.2.1.2). Catalysed by transaldolase: Taldo (134741539).
(8) D-Erythrose 4-phosphate + D-Xylulose 5-phosphate <=> D-Fructose 6-phosphate + D-Glyceraldehyde 3-phosphate. D-Fructose 6-phosphate + D-Glyceraldehyde 3-phosphate <=> D-Erythrose 4-phosphate + D-Xylulose 5-phosphate (R01067, EC 2.2.1.1). Catalysed by transketolase: 134745965.
(9) D-Fructose 6-phosphate <=> alpha-D-Glucose 6-phosphate. alpha-D-Glucose 6-phosphate <=> D-Fructose 6-phosphate (R13199, EC 5.3.1.9). Catalysed by glucose-6-phosphate isomerase: Pgi (134750855).
(10) alpha-D-Glucose 6-phosphate <=> beta-D-Glucose 6-phosphate (R02739, EC 5.3.1.9). Catalysed by glucose-6-phosphate isomerase: Pgi.

Reaction sequence 2:
(1) alpha-D-Glucose => alpha-D-Glucose 6-phosphate. ATP + alpha-D-Glucose <=> ADP + alpha-D-Glucose 6-phosphate (R01786, EC 2.7.1.1). Catalysed by hexokinase: Hex-A (134744611), 134751371. Alternatively: alpha-D-Glucose + ADP <=> alpha-D-Glucose 6-phosphate + AMP (R09085, EC 2.7.1.147). Catalysed by ADP-dependent glucokinase: 134747609.
(2) alpha-D-Glucose 6-phosphate <=> D-Fructose 6-phosphate. Reaction R13199 (Pgi), as in step 9 of reaction sequence 1.
(3) D-Fructose 6-phosphate => D-Fructose 1,6-bisphosphate. ATP + D-Fructose 6-phosphate <=> ADP + D-Fructose 1,6-bisphosphate (R00756, EC 2.7.1.11). Catalysed by 6-phosphofructokinase 1: Pfk (134755841).
(4) D-Fructose 1,6-bisphosphate <=> Glycerone phosphate + D-Glyceraldehyde 3-phosphate (R01068, EC 4.1.2.13). Catalysed by fructose-bisphosphate aldolase, class I: 134749873, Ald1 (134750161).
(5) Glycerone phosphate <=> D-Glyceraldehyde 3-phosphate. D-Glyceraldehyde 3-phosphate <=> Glycerone phosphate (R01015, EC 5.3.1.1). Catalysed by triosephosphate isomerase (TIM): Tpi (134754416).
(6) D-Glyceraldehyde 3-phosphate <=> 3-Phospho-D-glyceroyl phosphate. D-Glyceraldehyde 3-phosphate + Orthophosphate + NAD+ <=> 3-Phospho-D-glyceroyl phosphate + NADH + H+ (R01061, EC 1.2.1.12). Catalysed by glyceraldehyde 3-phosphate dehydrogenase (phosphorylating): 134746719.
(7) 3-Phospho-D-glyceroyl phosphate <=> 3-Phospho-D-glycerate. ATP + 3-Phospho-D-glycerate <=> ADP + 3-Phospho-D-glyceroyl phosphate (R01512, EC 2.7.2.3). Catalysed by phosphoglycerate kinase: Pgk (134755174).
(8) 3-Phospho-D-glycerate <=> 2-Phospho-D-glycerate. 2-Phospho-D-glycerate <=> 3-Phospho-D-glycerate (R01518, EC 5.4.2.11). Catalysed by 2,3-bisphosphoglycerate-dependent phosphoglycerate mutase: Pglym (134750054), 134750055.
(9) 2-Phospho-D-glycerate <=> Phosphoenolpyruvate. 2-Phospho-D-glycerate <=> Phosphoenolpyruvate + H2O (R00658, EC 4.2.1.11). Catalysed by enolase 1/2/3: Eno (134746153).
(10) Phosphoenolpyruvate => Pyruvate. ATP + Pyruvate <=> ADP + Phosphoenolpyruvate (R00200, EC 2.7.1.40). Catalysed by pyruvate kinase: 134740624, 134743357, 134743371, 134743499.

Reaction sequence 3:
(1) Propanoyl-CoA => Propenoyl-CoA. Electron-transferring flavoprotein + Propanoyl-CoA <=> Reduced electron-transferring flavoprotein + Propenoyl-CoA (R04432, EC 1.3.8.1). Catalysed by butyryl-CoA dehydrogenase: Arc42 (134750194). Alternatively: Propanoyl-CoA + Oxygen <=> Propenoyl-CoA + Hydrogen peroxide (R12356, EC 1.3.3.6). Catalysed by acyl-CoA oxidase: Acox3 (134741919), 134741925, 134756073, 134756074, ACOX1 (134756085), 134756086.
(2) Propenoyl-CoA => 3-Hydroxypropionyl-CoA. 3-Hydroxypropionyl-CoA <=> Propenoyl-CoA + H2O (R03045, EC 4.2.1.17). Catalysed by enoyl-CoA hydratase: Echs1 (134744131).
(3) 3-Hydroxypropionyl-CoA => 3-Hydroxypropanoate. 3-Hydroxypropanoate + CoA <=> 3-Hydroxypropionyl-CoA + H2O (R03158, EC 3.1.2.4). Catalysed by 3-hydroxyisobutyryl-CoA hydrolase: Hibch (134743431).
(4) 3-Hydroxypropanoate => 3-Oxopropanoate. 3-Hydroxypropanoate + NAD+ <=> 3-Oxopropanoate + NADH + H+ (R01608, EC 1.1.1.59). Catalysed by 3-hydroxyisobutyrate/3-hydroxypropionate dehydrogenase: hibadh (134744434).
(5) 3-Oxopropanoate => Acetyl-CoA. 3-Oxopropanoate + CoA + NAD+ <=> Acetyl-CoA + CO2 + NADH + H+ (R00705, EC 1.2.1.18, 1.2.1.27). Catalysed by malonate-semialdehyde dehydrogenase (acetylating) / methylmalonate-semialdehyde dehydrogenase: 134747882. Alternatively: 3-Oxopropanoate + CoA + NADP+ <=> Acetyl-CoA + CO2 + NADPH + H+ (R00706, EC 1.2.1.18). Catalysed by malonate-semialdehyde dehydrogenase (acetylating) / methylmalonate-semialdehyde dehydrogenase: 134747882.

Reaction sequence 4:
(1) 2-Oxoglutarate + Enzyme N6-(lipoyl)lysine => [Dihydrolipoyllysine-residue succinyltransferase] S-succinyldihydrolipoyllysine. 2-Oxoglutarate + Thiamin diphosphate <=> 3-Carboxy-1-hydroxypropyl-ThPP + CO2 (R00621, EC 1.2.4.2). Catalysed by 2-oxoglutarate dehydrogenase E1 component: 134742340, Nc73EF (134742897). Then: 3-Carboxy-1-hydroxypropyl-ThPP + Enzyme N6-(lipoyl)lysine <=> [Dihydrolipoyllysine-residue succinyltransferase] S-succinyldihydrolipoyllysine + Thiamin diphosphate (R03316, EC 1.2.4.2). Catalysed by 2-oxoglutarate dehydrogenase E1 component: 134742340, Nc73EF. Alternatively: 2-Oxoglutarate + Enzyme N6-(lipoyl)lysine <=> [Dihydrolipoyllysine-residue succinyltransferase] S-succinyldihydrolipoyllysine + CO2 (R01700, EC 1.2.4.2). Catalysed by 2-oxoglutarate dehydrogenase E1 component: 134742340, Nc73EF.
(2) [Dihydrolipoyllysine-residue succinyltransferase] S-succinyldihydrolipoyllysine => Succinyl-CoA + Enzyme N6-(dihydrolipoyl)lysine. Succinyl-CoA + Enzyme N6-(dihydrolipoyl)lysine <=> CoA + [Dihydrolipoyllysine-residue succinyltransferase] S-succinyldihydrolipoyllysine (R02570, EC 2.3.1.61). Catalysed by 2-oxoglutarate dehydrogenase E2 component (dihydrolipoamide succinyltransferase): 134748508, 134752230.
(3) Enzyme N6-(dihydrolipoyl)lysine => Enzyme N6-(lipoyl)lysine. Enzyme N6-(dihydrolipoyl)lysine + NAD+ <=> Enzyme N6-(lipoyl)lysine + NADH + H+ (R07618, EC 1.8.1.4). Catalysed by dihydrolipoyl dehydrogenase: DLDH (134743092).
(4) Succinyl-CoA <=> Succinate. GTP + Succinate + CoA <=> GDP + Orthophosphate + Succinyl-CoA (R00432, EC 6.2.1.4). Catalysed by succinyl-CoA synthetase alpha subunit: 134755825; succinyl-CoA synthetase beta subunit: ScsbetaG (134753960), ScsbetaA (134754861). Alternatively: ITP + Succinate + CoA <=> IDP + Orthophosphate + Succinyl-CoA (R00727, EC 6.2.1.4). Catalysed by succinyl-CoA synthetase alpha subunit: 134755825; succinyl-CoA synthetase beta subunit: ScsbetaG, ScsbetaA.
(5) Succinate <=> Fumarate. Quinone + Succinate <=> Hydroquinone + Fumarate (R02164, EC 1.3.5.1). Catalysed by succinate dehydrogenase (ubiquinone) flavoprotein subunit: SdhA (134746582), 134754346; succinate dehydrogenase (ubiquinone) iron-sulfur subunit: 134744759, SdhB (134750636); succinate dehydrogenase (ubiquinone) membrane anchor subunit: SdhD (134748115).
(6) Fumarate <=> (S)-Malate. (S)-Malate <=> Fumarate + H2O (R01082, EC 4.2.1.2). Catalysed by fumarate hydratase, class II: 134747774.
(7) (S)-Malate <=> Oxaloacetate. (S)-Malate + NAD+ <=> Oxaloacetate + NADH + H+ (R00342, EC 1.1.1.37). Catalysed by malate dehydrogenase: Mdh1 (134741713); malate dehydrogenase: 134741891, 134741892, 134745835, 134746537, Mdh2 (134749968).

Reaction sequence 5:
(1) Oxaloacetate + Acetyl-CoA <=> Citrate. Citrate + CoA <=> Acetyl-CoA + H2O + Oxaloacetate (R00351, EC 2.3.3.1). Catalysed by citrate synthase: kdn (134754327).
(2) Citrate => Isocitrate. Citrate <=> cis-Aconitate + H2O (R01325, EC 4.2.1.3). Catalysed by aconitate hydratase: mAcon1 (134744425), 134753146. Then: Isocitrate <=> cis-Aconitate + H2O (R01900, EC 4.2.1.3). Catalysed by aconitate hydratase: mAcon1, 134753146. Alternatively: Citrate <=> Isocitrate (R01324, EC 4.2.1.3). Catalysed by aconitate hydratase: mAcon1, 134753146.
(3) Isocitrate => 2-Oxoglutarate. Isocitrate + NADP+ <=> Oxalosuccinate + NADPH + H+ (R01899, EC 1.1.1.42). Catalysed by isocitrate dehydrogenase: Idh (134742481), 134754882. Then: Oxalosuccinate <=> 2-Oxoglutarate + CO2 (R00268, EC 1.1.1.42). Catalysed by isocitrate dehydrogenase: Idh, 134754882. Alternatively: Isocitrate + NADP+ <=> 2-Oxoglutarate + CO2 + NADPH + H+ (R00267, EC 1.1.1.42). Catalysed by isocitrate dehydrogenase: Idh, 134754882. Alternatively: Isocitrate + NAD+ <=> 2-Oxoglutarate + CO2 + NADH + H+ (R00709, EC 1.1.1.41). Catalysed by isocitrate dehydrogenase (NAD+): Idh3a (134748926), Idh3b (134750578), Idh3g (134753529).

Reaction sequence 6:
(1) Glycine + Lipoylprotein <=> [Protein]-S8-aminomethyldihydrolipoyllysine + CO2 (R03425, EC 1.4.4.2). Catalysed by glycine cleavage system P protein (glycine dehydrogenase): 134742997.
(2) [Protein]-S8-aminomethyldihydrolipoyllysine + Tetrahydrofolate <=> Dihydrolipoylprotein + 5,10-Methylenetetrahydrofolate + Ammonia (R04125, EC 2.1.2.10). Catalysed by glycine cleavage system T protein (aminomethyltransferase): 134756024.
(3) Dihydrolipoylprotein => Lipoylprotein. Dihydrolipoylprotein + NAD+ <=> Lipoylprotein + NADH + H+ (R03815, EC 1.8.1.4). Catalysed by dihydrolipoyl dehydrogenase: DLDH.
(4) From the substrate of step 2: Glycine + Tetrahydrofolate => Ammonia + 5,10-Methylenetetrahydrofolate. Glycine + Tetrahydrofolate + NAD+ <=> 5,10-Methylenetetrahydrofolate + Ammonia + CO2 + NADH + H+ (R01221, EC 1.4.1.27). Catalysed by glycine cleavage system P protein (glycine dehydrogenase): 134742997; dihydrolipoyl dehydrogenase: DLDH; glycine cleavage system T protein (aminomethyltransferase): 134756024; glycine cleavage system H protein: ppl (134745321).

Reaction sequence 7:
(1) 3-Phospho-D-glycerate => 3-Phosphonooxypyruvate. 3-Phospho-D-glycerate + NAD+ <=> 3-Phosphonooxypyruvate + NADH + H+ (R01513, EC 1.1.1.95). Catalysed by D-3-phosphoglycerate dehydrogenase / 2-oxoglutarate reductase: 134754383.
(2) 3-Phosphonooxypyruvate => O-Phospho-L-serine. O-Phospho-L-serine + 2-Oxoglutarate <=> 3-Phosphonooxypyruvate + L-Glutamate (R04173, EC 2.6.1.52). Catalysed by phosphoserine aminotransferase: Psat1 (134743614).
(3) O-Phospho-L-serine => L-Serine. O-Phospho-L-serine + H2O <=> L-Serine + Orthophosphate (R00582, EC 3.1.3.3). Catalysed by phosphoserine phosphatase: aay (134746216).

Reaction sequence 8 (genes listed for only part of it):
(1) CO2 + D-Ribulose 1,5-bisphosphate => 3-Phospho-D-glycerate. Reaction R00024. No gene is listed for this step.
(2) 3-Phospho-D-glycerate <=> 3-Phospho-D-glyceroyl phosphate. Reaction R01512 (Pgk), as in step 7 of reaction sequence 2.
(3) 3-Phospho-D-glyceroyl phosphate <=> D-Glyceraldehyde 3-phosphate. Reaction R01061 (134746719), as in step 6 of reaction sequence 2.
(4) D-Glyceraldehyde 3-phosphate <=> Glycerone phosphate. Reaction R01015 (Tpi), as in step 5 of reaction sequence 2.
(5) D-Glyceraldehyde 3-phosphate + Glycerone phosphate <=> D-Fructose 1,6-bisphosphate. Reaction R01068 (134749873, Ald1), as in step 4 of reaction sequence 2.
(6) D-Fructose 1,6-bisphosphate => D-Fructose 6-phosphate. D-Fructose 1,6-bisphosphate + H2O <=> D-Fructose 6-phosphate + Orthophosphate (R00762, EC 3.1.3.11). Catalysed by fructose-1,6-bisphosphatase I: fbp (134748914).
(7) D-Fructose 6-phosphate + D-Glyceraldehyde 3-phosphate <=> D-Erythrose 4-phosphate + D-Xylulose 5-phosphate. Reaction R01067 (134745965), as in step 8 of reaction sequence 1.
(8) D-Erythrose 4-phosphate + Glycerone phosphate => Sedoheptulose 1,7-bisphosphate. Sedoheptulose 1,7-bisphosphate <=> Glycerone phosphate + D-Erythrose 4-phosphate (R01829, EC 4.1.2.13). Catalysed by fructose-bisphosphate aldolase, class I: 134749873, Ald1.
(9) From the product of step 7: D-Erythrose 4-phosphate + D-Fructose 6-phosphate <=> Sedoheptulose 7-phosphate + D-Glyceraldehyde 3-phosphate. Reaction R08575 (Taldo), as in step 7 of reaction sequence 1.
(10) From the product of step 8: Sedoheptulose 1,7-bisphosphate => Sedoheptulose 7-phosphate. Reaction R01845. No gene is listed for this step.
(11) Sedoheptulose 7-phosphate + D-Glyceraldehyde 3-phosphate <=> D-Ribose 5-phosphate + D-Xylulose 5-phosphate. Reaction R01641 (134745965), as in step 6 of reaction sequence 1.
(12) D-Ribose 5-phosphate <=> D-Ribulose 5-phosphate. Reaction R01056 (Rpi), as in step 5 of reaction sequence 1.
(13) From the product of step 11: D-Xylulose 5-phosphate <=> D-Ribulose 5-phosphate. Reaction R01529 (Rpe), as in step 4 of reaction sequence 1.
(14) D-Ribulose 5-phosphate => D-Ribulose 1,5-bisphosphate. Reaction R01523. No gene is listed for this step.

Reaction sequence 9 (genes listed for only part of it):
(1) D-Ribulose 1,5-bisphosphate => 2-Phosphoglycolate + 3-Phospho-D-glycerate. Reaction R03140. No gene is listed for this step.
(2) 2-Phosphoglycolate => Glycolate. 2-Phosphoglycolate + H2O <=> Glycolate + Orthophosphate (R01334, EC 3.1.3.18). Catalysed by phosphoglycolate phosphatase: 134745155.
(3) Glycolate + Oxygen <=> Glyoxylate + Hydrogen peroxide (R00475, EC 1.1.3.15). Catalysed by (S)-2-hydroxy-acid oxidase: Hao (134754900).
(4) Hydrogen peroxide => Oxygen. 2 Hydrogen peroxide <=> Oxygen + 2 H2O (R00009, EC 1.11.1.6). Catalysed by catalase: 134742754, 134742833, 134744885, 134751235, Cat (134754030).
(5) From the product of step 3: Glyoxylate + L-Glutamate => 2-Oxoglutarate + Glycine. Glycine + 2-Oxoglutarate <=> Glyoxylate + L-Glutamate (R00372, EC 2.6.1.44). Catalysed by alanine-glyoxylate transaminase / (R)-3-amino-2-methylpropionate-pyruvate transaminase: 134745659; alanine-glyoxylate transaminase / serine-glyoxylate transaminase / serine-pyruvate transaminase: Agxt (134746089), 134751269.
  Alternative to step 5: Glyoxylate => Glycine. L-Alanine + Glyoxylate <=> Pyruvate + Glycine (R00369, EC 2.6.1.44). Catalysed by alanine-glyoxylate transaminase / (R)-3-amino-2-methylpropionate-pyruvate transaminase: 134745659; alanine-glyoxylate transaminase / serine-glyoxylate transaminase / serine-pyruvate transaminase: Agxt, 134751269.
(6) Glycine => L-Serine. 5,10-Methylenetetrahydrofolate + Glycine + H2O <=> Tetrahydrofolate + L-Serine (R00945, EC 2.1.2.1). Catalysed by glycine hydroxymethyltransferase: Shmt (134744427).
(7) L-Serine + Glyoxylate <=> Hydroxypyruvate + Glycine (R00588, EC 2.6.1.45). Catalysed by alanine-glyoxylate transaminase / serine-glyoxylate transaminase / serine-pyruvate transaminase: Agxt, 134751269.
(8) Hydroxypyruvate => D-Glycerate. Reaction R01388 or R01392. No gene is listed for this step.
(9) D-Glycerate => 3-Phospho-D-glycerate. Reaction R01514. No gene is listed for this step.
(10) From the product of step 7: Glycine => Ammonia. Reaction R01221 (134742997, DLDH, 134756024, ppl), as in step 4 of reaction sequence 6.

Further reactions:
  Crotonoyl-CoA <=> (S)-3-Hydroxybutanoyl-CoA. (S)-3-Hydroxybutanoyl-CoA <=> Crotonoyl-CoA + H2O (R03026, EC 4.2.1.17). Catalysed by enoyl-CoA hydratase: Echs1.
  Acetoacetyl-CoA <=> Acetyl-CoA. 2 Acetyl-CoA <=> CoA + Acetoacetyl-CoA (R00238, EC 2.3.1.9). Catalysed by acetyl-CoA C-acetyltransferase: Acat1 (134744601).
  Pyruvate => Oxaloacetate. ATP + Pyruvate + HCO3- <=> ADP + Orthophosphate + Oxaloacetate (R00344, EC 6.4.1.1). Catalysed by pyruvate carboxylase: PCB (134747594).
  D-Glycerate => 2-Phospho-D-glycerate. D-Glycerate + ATP <=> 2-Phospho-D-glycerate + ADP (R08572, EC 2.7.1.165). Catalysed by glycerate 2-kinase: 134750724.
  Oxaloacetate <=> L-Aspartate. L-Aspartate + 2-Oxoglutarate <=> Oxaloacetate + L-Glutamate (R00355, EC 2.6.1.1). Catalysed by aspartate aminotransferase, cytoplasmic: Got1 (134754353); aspartate aminotransferase, mitochondrial: Got2 (134740778).
  Pyruvate <=> L-Alanine. L-Alanine + 2-Oxoglutarate <=> Pyruvate + L-Glutamate (R00258, EC 2.6.1.2). Catalysed by alanine transaminase: 134745288, 134745618, 134745625.
  Acetate => Acetyl-CoA. ATP + Acetate + CoA <=> AMP + Diphosphate + Acetyl-CoA (R00235, EC 6.2.1.1). Catalysed by acetyl-CoA synthetase: AcCoAS (134754242).
  (S)-Malate <=> Pyruvate + CO2. (S)-Malate + NADP+ <=> Pyruvate + CO2 + NADPH + H+ (R00216, EC 1.1.1.40). Catalysed by malate dehydrogenase (oxaloacetate-decarboxylating)(NADP+): 134750876, Men-b (134752380).
  O-Acetyl-L-serine + Hydrogen sulfide => L-Cysteine. O-Acetyl-L-serine + Hydrogen sulfide <=> L-Cysteine + Acetate (R00897, EC 2.5.1.47). Catalysed by cysteine synthase: 134742247.
  D-Ribose 5-phosphate <=> 5-Phospho-alpha-D-ribose 1-diphosphate. ATP + D-Ribose 5-phosphate <=> AMP + 5-Phospho-alpha-D-ribose 1-diphosphate (R01049, EC 2.7.6.1). Catalysed by ribose-phosphate pyrophosphokinase: Prps (134748963), 134749141.
  2-Oxoglutarate <=> L-Glutamate. L-Glutamate + NADP+ + H2O <=> 2-Oxoglutarate + Ammonia + NADPH + H+ (R00248, EC 1.4.1.3). Catalysed by glutamate dehydrogenase (NAD(P)+): Gdh (134750530), 134753179.
  Pyruvate => Acetyl-CoA. Pyruvate + CoA + NAD+ <=> Acetyl-CoA + CO2 + NADH + H+ (R00209, EC 1.2.1.104). Catalysed by pyruvate dehydrogenase E1 component subunit alpha: 134747267, 134747268; pyruvate dehydrogenase E1 component subunit beta: Pdhb (134751965); dihydrolipoyl dehydrogenase: DLDH; pyruvate dehydrogenase E2 component (dihydrolipoyllysine-residue acetyltransferase): muc (134746570).
  Butanoyl-CoA => Crotonoyl-CoA. Butanoyl-CoA + FAD <=> FADH2 + Crotonoyl-CoA (R01175, EC 1.3.3.6, 1.3.8.1). Catalysed by acyl-CoA oxidase: Acox3, 134741925, 134756073, 134756074, ACOX1, 134756086; butyryl-CoA dehydrogenase: Arc42.
  2-Oxoglutarate => Succinyl-CoA. 2-Oxoglutarate + CoA + NAD+ <=> Succinyl-CoA + CO2 + NADH + H+ (R08549, EC 1.2.1.105). Catalysed by 2-oxoglutarate dehydrogenase E1 component: 134742340, Nc73EF; dihydrolipoyl dehydrogenase: DLDH; 2-oxoglutarate dehydrogenase E2 component (dihydrolipoamide succinyltransferase): 134748508, 134752230.
  alpha-D-Glucose 6-phosphate <=> beta-D-Fructose 6-phosphate (R02740, EC 5.3.1.9). Catalysed by glucose-6-phosphate isomerase: Pgi.
  L-Serine => Ammonia + Pyruvate. L-Serine <=> Pyruvate + Ammonia (R00220, EC 4.3.1.19). Catalysed by threonine dehydratase: 134748181, 134748307, 134748450, 134748663.
  Formaldehyde => Formate. S-Formylglutathione + H2O <=> Formate + Glutathione (R00527, EC 3.1.2.12). Catalysed by S-formylglutathione hydrolase: 134754644.
  Formaldehyde => Formate. S-(Hydroxymethyl)glutathione + NAD+ <=> S-Formylglutathione + NADH + H+ (R06983, EC 1.1.1.284). Catalysed by S-(hydroxymethyl)glutathione dehydrogenase / alcohol dehydrogenase: Fdh (134745552).
  D-Glucono-1,5-lactone => D-Gluconic acid. D-Glucono-1,5-lactone + H2O <=> D-Gluconic acid (R01519, EC 3.1.1.17). Catalysed by gluconolactonase: 134744848, 134744902, 134746865, 134756135.

The pathway described above: Carbon metabolism - Cydia strobilella (spruce-seed moth)
KEGG pathway cstb01200
Class: Pathway map

Modules complete in this genome:
  Serine biosynthesis, glycerate-3P => serine (M00020)
  Citrate cycle, first carbon oxidation, oxaloacetate => 2-oxoglutarate (M00010)
  Citrate cycle, second carbon oxidation, 2-oxoglutarate => oxaloacetate (M00011)
  Glycolysis, core module involving three-carbon compounds (M00002)
  Pentose phosphate pathway (Pentose phosphate cycle) (M00004)
  PRPP biosynthesis, ribose-5P => PRPP (M00005)
  Pentose phosphate pathway, oxidative phase, glucose-6P => ribulose-5P (M00006)
  Glycolysis (Embden-Meyerhof pathway), glucose => pyruvate (M00001)
  Pentose phosphate pathway, non-oxidative phase, fructose-6P => ribose-5P (M00007)
  Malonate semialdehyde pathway, propanoyl-CoA => acetyl-CoA (M00013)
  Glycine cleavage system (M00621)
  Pyruvate oxidation, pyruvate => acetyl-CoA (M00307)
